One subsystem of ModelinRefCondition_mgdg160_c (bgoli/cbmpy-dev), a genome-scale metabolic model of an organism or community that the file does not name: 40 reactions.
The model file names no subsystems; reactions are grouped by the subsystem or pathway that their identifiers have in BiGG, VMH, KEGG or MetaCyc, so a group may be only a fragment of its pathway.

reaction | equation | compartment | EC | gene rule | PMID
nicotinate-nucleotide adenylyltransferase reversible | ATP + H+ + Nicotinate D-ribonucleotide <=> Diphosphate + Deamino-NAD+ | cytosol | 2.7.7.1, 2.7.7.18 | - | -
5'-nucleotidase (AMP) | H2O + AMP => Phosphate + Adenosine | cytosol | 3.1.3.5 | - | -
purine-nucleoside phosphorylase (Adenosine) | Phosphate + Adenosine <=> Adenine + alpha-D-Ribose 1-phosphate | cytosol | 2.4.2.1 | - | -
adenine phosphoribosyltransferase | Adenine + 5-Phospho-alpha-D-ribose 1-diphosphate => Diphosphate + AMP | cytosol | 2.4.2.7, 2.4.2.8 | - | -
ribonucleoside-diphosphate reductase (UDP) | UDP + Reduced thioredoxin => H2O + dUDP + Oxidized thioredoxin | cytosol | 1.17.4.1 | - | -
nucleoside-diphosphate kinase (ATP_dUDP) | ATP + dUDP <=> ADP + dUTP | cytosol | 2.7.4.6 | - | -
uridylate kinase (dUMP) | ATP + dUMP <=> ADP + dUDP | cytosol | 2.7.4.13, 2.7.4.4, 2.7.4.9 | - | -
thymidylate synthase | 5,10-Methylenetetrahydrofolate + dUMP => 7,8-Dihydrofolate + dTMP | cytosol | 2.1.1.45 | - | -
dTMP kinase | ATP + dTMP <=> ADP + dTDP | cytosol | 2.7.4.12, 2.7.4.13, 2.7.4.9 | - | -
nucleoside-diphosphate kinase (ATP_dTDP) | ATP + dTDP <=> ADP + dTTP | cytosol | 2.7.4.6 | - | -
nucleoside-diphosphate kinase (ATP_UDP) | ATP + UDP <=> ADP + UTP | cytosol | 2.7.4.6 | - | -
Nucleoside triphosphate pyrophosphorylase (utp) | H2O + UTP => H+ + Diphosphate + UMP | cytosol | 3.6.1.8, 3.6.1.9 | - | -
UMP kinase | ATP + UMP <=> ADP + UDP | cytosol | 2.7.4.14, 2.7.4.22, 2.7.4.4 | - | -
nucleoside-diphosphate kinase (ATP_GDP) | ATP + GDP <=> ADP + GTP | cytosol | 2.7.4.6 | - | -
pyruvate kinase(3) | H+ + GDP + Phosphoenolpyruvate => GTP + Pyruvate | cytosol | 2.7.1.40 | - | -
pyruvate kinase(2) | H+ + Phosphoenolpyruvate + UDP => Pyruvate + UTP | cytosol | 2.7.1.40 | - | -
guanylate cyclase | GTP => Diphosphate + 3',5'-Cyclic GMP | cytosol | 4.6.1.1, 4.6.1.2 | - | -
ADPribose diphosphatase | H2O + ADPribose => 2 H+ + AMP + alpha-D-Ribose 5-phosphate | cytosol | 3.6.1.13 | - | -
thymidine kinase (ATP_thymidine) | ATP + Thymidine => ADP + H+ + dTMP | cytosol | 2.7.1.145, 2.7.1.21 | - | -
Nucleoside triphosphate pyrophosphorylase (itp) | ITP + H2O => IMP + Diphosphate + H+ | cytosol | 3.6.1.-, 3.6.1.8, 3.6.1.9 | - | -
ribonucleoside-diphosphate reductase (GDP) | GDP + Reduced thioredoxin => H2O + dGDP + Oxidized thioredoxin | cytosol | 1.17.4.1 | - | -
nucleoside-diphosphate kinase (ATP_dGDP) | ATP + dGDP <=> ADP + dGTP | cytosol | 2.7.4.6 | - | -
Nucleoside triphosphate tripolyhydrolase | H2O + dGTP => Inorganic triphosphate + Deoxyguanosine | cytosol | 3.1.5.1 | - | -
ribonucleoside-diphosphate reductase (ADP) | ADP + Reduced thioredoxin => H2O + dADP + Oxidized thioredoxin | cytosol | 1.17.4.1 | - | -
nucleoside-diphosphate kinase (ATP_dADP) | ATP + dADP <=> ADP + dATP | cytosol | 2.7.4.6 | - | -
cytidylate kinase (CMP) | ATP + CMP <=> ADP + CDP | cytosol | 2.7.4.14, 2.7.4.25 | - | -
nucleoside-diphosphate kinase (ATP_CDP) | ATP + CDP <=> ADP + CTP | cytosol | 2.7.4.6 | - | -
Nucleoside triphosphate pyrophosphorylase (ctp) | H2O + CTP => H+ + Diphosphate + CMP | cytosol | 3.6.1.65, 3.6.1.8, 3.6.1.9 | - | -
pyruvate kinase(4) | H+ + CDP + Phosphoenolpyruvate => Pyruvate + CTP | cytosol | 2.7.1.40 | - | -
ribonucleoside-diphosphate reductase (CDP) | CDP + Reduced thioredoxin => H2O + dCDP + Oxidized thioredoxin | cytosol | 1.17.4.1 | - | -
nucleoside-diphosphate kinase (ATP_dCDP) | ATP + dCDP <=> ADP + dCTP | cytosol | 2.7.4.6 | - | -
dCTP deaminase | H+ + H2O + dCTP => Ammonium + dUTP | cytosol | 3.5.4.13 | - | -
5'-nucleotidase (CMP) | H2O + CMP => Phosphate + Cytidine | cytosol | 3.1.3.5, 3.1.3.91 | - | -
adenylate kinase | ATP + AMP <=> 2 ADP | cytosol | 2.7.4.3 | - | -
Nucleoside triphosphate pyrophosphorylase (gtp) | H2O + GTP => H+ + Diphosphate + GMP | cytosol | 3.6.1.-, 3.6.1.8, 3.6.1.9 | - | -
guanylate kinase (GMP_ATP) | ATP + GMP <=> ADP + GDP | cytosol | 2.7.4.8 | - | -
adenylate cyclase | ATP => Diphosphate + 3',5'-Cyclic AMP, Adenosine 3[-,5[-cyclic monophosphate, Cyclic adenylic acid | cytosol | 4.6.1.1 | - | -
AMP nucleosidase | H2O + AMP => alpha-D-Ribose 5-phosphate + Adenine | cytosol | 3.2.2.4 | - | -
Cytosine deaminase | H+ + H2O + Cytosine => Ammonium + Uracil | cytosol | 3.5.4.1 | - | -
uracil phosphoribosyltransferase | 5-Phospho-alpha-D-ribose 1-diphosphate + Uracil => Diphosphate + UMP | cytosol | 2.4.2.9 | - | -

Subsystem: Nucleotide Salvage Pathway